One subsystem of Path2Models BMID000000140285, a genome-scale metabolic model of Salinibacter ruber (strain M8): 3 reactions and 6 genes.
The model assigns no subsystems; reactions are grouped by the KEGG pathway of their KEGG reaction, so a group may be only a fragment of its pathway. Arrows are two-way because the pipeline did not curate directions.

1. L-Phenylalanine:2-oxoglutarate aminotransferase, EC 2.6.1.1, 2.6.1.24, 2.6.1.42, 2.6.1.5, 2.6.1.57, 2.6.1.58, 2.6.1.60, 2.6.1.7, 2.6.1.9
   2-oxoglutarate + L-phenylalanine ⇌ keto-phenylpyruvate + L-glutamate  (intracellular)
   Genes: SRM_02352 or SRM_01132 or MetaCyc_GCIK_2106_MONOMER or MetaCyc_GCIK_2107_MONOMER or MetaCyc_GCIK_2108_MONOMER

2. L-phenylalanine:pyruvate aminotransferase, EC 2.6.1.58
   pyruvate + L-phenylalanine ⇌ keto-phenylpyruvate + L-alanine zwitterion  (intracellular)
   Genes: SRM_01132 or SRM_02352

3. L-Lysine:NAD+ 6-oxidoreductase (deaminating), EC 1.4.1.18
   H2O + L-lysinium(1+) + NAD(+) ⇌ H(+) + NADH(2-) + NH4(+) + allysine zwitterion  (intracellular)
   Genes: SRM_00977

Subsystem: Tropane, piperidine and pyridine alkaloid biosynthesis